Formation and hydrolysis of cholesterol esters in Homo sapiens
Subsystem of blankName (saracardoso/Metabolic_Models), a genome-scale metabolic model of Homo sapiens. It holds 173 reactions and 4 genes.

reaction | equation | compartment | EC | gene rule | PMID
MAR03538 | cholesterol-ester-laur + H2O → cholesterol + H+ + lauric acid | lysosome | 3.1.1.13 | LIPA or CEL | - Closed in the default model.
MAR03539 | cholesterol-ester-tridec + H2O → cholesterol + H+ + tridecylic acid | lysosome | 3.1.1.13 | LIPA or CEL | - Closed in the default model.
MAR03540 | cholesterol-ester-myrist + H2O → cholesterol + H+ + myristic acid | lysosome | 3.1.1.13 | LIPA or CEL | - Closed in the default model.
MAR03541 | cholesterol-ester-9-tetrade + H2O → (9E)-tetradecenoic acid + cholesterol + H+ | lysosome | 3.1.1.13 | LIPA or CEL | - Closed in the default model.
MAR03542 | cholesterol-ester-7-tetrade + H2O → (7Z)-tetradecenoic acid + cholesterol + H+ | lysosome | 3.1.1.13 | LIPA or CEL | - Closed in the default model.
MAR03543 | cholesterol-ester-5-tetra + H2O → cholesterol + H+ + physeteric acid | lysosome | 3.1.1.13 | LIPA or CEL | - Closed in the default model.
MAR03544 | cholesterol-ester-penta + H2O → cholesterol + H+ + pentadecylic acid | lysosome | 3.1.1.13 | LIPA or CEL | - Closed in the default model.
MAR03545 | cholesterol-ester-palm + H2O → cholesterol + H+ + palmitate | lysosome | 3.1.1.13 | LIPA or CEL | 11230747, 8112342 Closed in the default model.
MAR03546 | cholesterol-ester-7-hexa + H2O → 7-palmitoleic acid + cholesterol + H+ | lysosome | 3.1.1.13 | LIPA or CEL | - Closed in the default model.
MAR03547 | cholesterol-ester-palmn + H2O → cholesterol + H+ + palmitolate | lysosome | 3.1.1.13 | LIPA or CEL | - Closed in the default model.
MAR03548 | cholesterol-ester-hepta + H2O → cholesterol + H+ + margaric acid | lysosome | 3.1.1.13 | LIPA or CEL | - Closed in the default model.
MAR03549 | cholesterol-ester-10-hepta + H2O → (10Z)-heptadecenoic acid + cholesterol + H+ | lysosome | 3.1.1.13 | LIPA or CEL | - Closed in the default model.
MAR03550 | cholesterol-ester-9-heptade + H2O → 9-heptadecylenic acid + cholesterol + H+ | lysosome | 3.1.1.13 | LIPA or CEL | - Closed in the default model.
MAR03551 | cholesterol-ester-stea + H2O → cholesterol + H+ + stearate | lysosome | 3.1.1.13 | LIPA or CEL | 11230747, 8112342 Closed in the default model.
MAR03552 | cholesterol-ester-ol + H2O → cholesterol + H+ + oleate | lysosome | 3.1.1.13 | LIPA or CEL | 11230747, 8112342 Closed in the default model.
MAR03553 | cholesterol-ester-13-octade + H2O → (13Z)-octadecenoic acid + cholesterol + H+ | lysosome | 3.1.1.13 | LIPA or CEL | - Closed in the default model.
MAR03554 | cholesterol-ester-cis-vac + H2O → cholesterol + cis-vaccenic acid + H+ | lysosome | 3.1.1.13 | LIPA or CEL | - Closed in the default model.
MAR03555 | cholesterol-ester-9-octa + H2O → cholesterol + elaidate + H+ | lysosome | 3.1.1.13 | LIPA or CEL | - Closed in the default model.
MAR03556 | cholesterol-ester-7-octade + H2O → (7Z)-octadecenoic acid + cholesterol + H+ | lysosome | 3.1.1.13 | LIPA or CEL | - Closed in the default model.
MAR03557 | cholesterol-ester-6,9-octa + H2O → (6Z,9Z)-octadecadienoic acid + cholesterol + H+ | lysosome | 3.1.1.13 | LIPA or CEL | - Closed in the default model.
MAR03558 | cholesterol-ester-nanode + H2O → cholesterol + H+ + nonadecylic acid | lysosome | 3.1.1.13 | LIPA or CEL | - Closed in the default model.
MAR03559 | cholesterol-ester-eico + H2O → cholesterol + eicosanoate + H+ | lysosome | 3.1.1.13 | LIPA or CEL | - Closed in the default model.
MAR03560 | cholesterol-ester-13-eicose + H2O → (13Z)-eicosenoic acid + cholesterol + H+ | lysosome | 3.1.1.13 | LIPA or CEL | - Closed in the default model.
MAR03561 | cholesterol-ester-11-eico + H2O → cholesterol + cis-gondoic acid + H+ | lysosome | 3.1.1.13 | LIPA or CEL | - Closed in the default model.
MAR03562 | cholesterol-ester-9-eicose + H2O → 9-eicosenoic acid + cholesterol + H+ | lysosome | 3.1.1.13 | LIPA or CEL | - Closed in the default model.
MAR03563 | cholesterol-ester-8,11-eico + H2O → 8,11-eicosadienoic acid + cholesterol + H+ | lysosome | 3.1.1.13 | LIPA or CEL | - Closed in the default model.
MAR03564 | cholesterol-ester-5,8,11-eico + H2O → cholesterol + H+ + mead acid | lysosome | 3.1.1.13 | LIPA or CEL | - Closed in the default model.
MAR03565 | cholesterol-ester-heneico + H2O → cholesterol + H+ + henicosanoic acid | lysosome | 3.1.1.13 | LIPA or CEL | - Closed in the default model.
MAR03566 | cholesterol-ester-docosa + H2O → behenic acid + cholesterol + H+ | lysosome | 3.1.1.13 | LIPA or CEL | - Closed in the default model.
MAR03567 | cholesterol-ester-13-docose + H2O → cholesterol + cis-erucic acid + H+ | lysosome | 3.1.1.13 | LIPA or CEL | - Closed in the default model.
MAR03568 | cholesterol-ester-11-docose + H2O → cholesterol + cis-cetoleic acid + H+ | lysosome | 3.1.1.13 | LIPA or CEL | - Closed in the default model.
MAR03569 | cholesterol-ester-trico + H2O → cholesterol + H+ + tricosanoic acid | lysosome | 3.1.1.13 | LIPA or CEL | - Closed in the default model.
MAR03570 | cholesterol-ester-tetraco + H2O → cholesterol + H+ + lignocerate | lysosome | 3.1.1.13 | LIPA or CEL | - Closed in the default model.
MAR03571 | cholesterol-ester-15-tetra + H2O → cholesterol + H+ + nervonic acid | lysosome | 3.1.1.13 | LIPA or CEL | - Closed in the default model.
MAR03572 | cholesterol-ester-hexacosa + H2O → cerotic acid + cholesterol + H+ | lysosome | 3.1.1.13 | LIPA or CEL | - Closed in the default model.
MAR03573 | cholesterol-ester-hexecose + H2O → cholesterol + H+ + ximenic acid | lysosome | 3.1.1.13 | LIPA or CEL | - Closed in the default model.
MAR03574 | cholesterol-ester-linolen + H2O → cholesterol + H+ + linolenate | lysosome | 3.1.1.13 | LIPA or CEL | - Closed in the default model.
MAR03575 | cholesterol-ester-6,9,12,15-octa + H2O → cholesterol + H+ + stearidonic acid | lysosome | 3.1.1.13 | LIPA or CEL | - Closed in the default model.
MAR03576 | cholesterol-ester-8,11,14,17-eico + H2O → cholesterol + H+ + omega-3-arachidonic acid | lysosome | 3.1.1.13 | LIPA or CEL | - Closed in the default model.
MAR03577 | cholesterol-ester-5,8,11,14,17-eico + H2O → cholesterol + EPA + H+ | lysosome | 3.1.1.13 | LIPA or CEL | - Closed in the default model.
MAR03578 | cholesterol-ester-7,10,13,16,19-docosa + H2O → cholesterol + DPA + H+ | lysosome | 3.1.1.13 | LIPA or CEL | - Closed in the default model.
MAR03579 | cholesterol-ester-9,12,15,18,21-tetra + H2O → (9Z,12Z,15Z,18Z,21Z)-TPA + cholesterol + H+ | lysosome | 3.1.1.13 | LIPA or CEL | - Closed in the default model.
MAR03580 | cholesterol-ester-6,9,12,15,18,21-tetra + H2O → (6Z,9Z,12Z,15Z,18Z,21Z)-THA + cholesterol + H+ | lysosome | 3.1.1.13 | LIPA or CEL | - Closed in the default model.
MAR03581 | cholesterol-ester-4,7,10,13,16,19-doco + H2O → cholesterol + DHA + H+ | lysosome | 3.1.1.13 | LIPA or CEL | - Closed in the default model.
MAR03582 | cholesterol-ester-11,14,17-eico + H2O → (11Z,14Z,17Z)-eicosatrienoic acid + cholesterol + H+ | lysosome | 3.1.1.13 | LIPA or CEL | - Closed in the default model.
MAR03583 | cholesterol-ester-13,16,19-doco + H2O → 13,16,19-docosatrienoic acid + cholesterol + H+ | lysosome | 3.1.1.13 | LIPA or CEL | - Closed in the default model.
MAR03584 | cholesterol-ester-10,13,16,19-docosa + H2O → 10,13,16,19-docosatetraenoic acid + cholesterol + H+ | lysosome | 3.1.1.13 | LIPA or CEL | - Closed in the default model.
MAR03585 | cholesterol-ester-12,15,18,21-tetracosa + H2O → 12,15,18,21-tetracosatetraenoic acid + cholesterol + H+ | lysosome | 3.1.1.13 | LIPA or CEL | - Closed in the default model.
MAR03586 | cholesterol-ester-lin + H2O → cholesterol + H+ + linoleate | lysosome | 3.1.1.13 | LIPA or CEL | 11230747, 8112342 Closed in the default model.
MAR03587 | cholesterol-ester-gamma-lin + H2O → cholesterol + gamma-linolenate + H+ | lysosome | 3.1.1.13 | LIPA or CEL | - Closed in the default model.
MAR03588 | cholesterol-ester-dihomo-gamma + H2O → cholesterol + dihomo-gamma-linolenate + H+ | lysosome | 3.1.1.13 | LIPA or CEL | - Closed in the default model.
MAR03589 | cholesterol-ester-arach + H2O → arachidonate + cholesterol + H+ | lysosome | 3.1.1.13 | LIPA or CEL | 11230747, 8112342 Closed in the default model.
MAR03590 | cholesterol-ester-7,10,13,16-docosa + H2O → adrenic acid + cholesterol + H+ | lysosome | 3.1.1.13 | LIPA or CEL | - Closed in the default model.
MAR03591 | cholesterol-ester-9,12,15,18-tetraco + H2O → (9Z,12Z,15Z,18Z)-TTA + cholesterol + H+ | lysosome | 3.1.1.13 | LIPA or CEL | - Closed in the default model.
MAR03592 | cholesterol-ester-6,9,12,15,18-tetraco + H2O → (6Z,9Z,12Z,15Z,18Z)-TPA + cholesterol + H+ | lysosome | 3.1.1.13 | LIPA or CEL | - Closed in the default model.
MAR03593 | cholesterol-ester-4,7,10,13,16-docosa + H2O → (4Z,7Z,10Z,13Z,16Z)-DPA + cholesterol + H+ | lysosome | 3.1.1.13 | LIPA or CEL | - Closed in the default model.
MAR03594 | cholesterol-ester-11,14-eicosa + H2O → (11Z,14Z)-eicosadienoic acid + cholesterol + H+ | lysosome | 3.1.1.13 | LIPA or CEL | - Closed in the default model.
MAR03595 | cholesterol-ester-13,16-docosa + H2O → (13Z,16Z)-docosadienoic acid + cholesterol + H+ | lysosome | 3.1.1.13 | LIPA or CEL | - Closed in the default model.
MAR03596 | cholesterol-ester-10,13,16-docosa + H2O → 10,13,16-docosatriynoic acid + cholesterol + H+ | lysosome | 3.1.1.13 | LIPA or CEL | - Closed in the default model.
MAR03625 | cholesterol + lauroyl-CoA → cholesterol-ester-laur + CoA | endoplasmic reticulum | 2.3.1.26 | SOAT1 or SOAT2 | -
MAR03684 | cholesterol-ester-laur + H2O → cholesterol + H+ + lauric acid | endoplasmic reticulum | 3.1.1.13 | LIPA or CEL | - Closed in the default model.
MAR03626 | cholesterol + tridecanoyl-CoA → cholesterol-ester-tridec + CoA | endoplasmic reticulum | 2.3.1.26 | SOAT1 or SOAT2 | -
MAR03685 | cholesterol-ester-tridec + H2O → cholesterol + H+ + tridecylic acid | endoplasmic reticulum | 3.1.1.13 | LIPA or CEL | - Closed in the default model.
MAR03627 | cholesterol + myristoyl-CoA → cholesterol-ester-myrist + CoA | endoplasmic reticulum | 2.3.1.26 | SOAT1 or SOAT2 | -
MAR03686 | cholesterol-ester-myrist + H2O → cholesterol + H+ + myristic acid | endoplasmic reticulum | 3.1.1.13 | LIPA or CEL | - Closed in the default model.
MAR03628 | (9E)-tetradecenoyl-CoA + cholesterol → cholesterol-ester-9-tetrade + CoA | endoplasmic reticulum | 2.3.1.26 | SOAT1 or SOAT2 | -
MAR03687 | cholesterol-ester-9-tetrade + H2O → (9E)-tetradecenoic acid + cholesterol + H+ | endoplasmic reticulum | 3.1.1.13 | LIPA or CEL | - Closed in the default model.
MAR03629 | (7Z)-tetradecenoyl-CoA + cholesterol → cholesterol-ester-7-tetrade + CoA | endoplasmic reticulum | 2.3.1.26 | SOAT1 or SOAT2 | -
MAR03688 | cholesterol-ester-7-tetrade + H2O → (7Z)-tetradecenoic acid + cholesterol + H+ | endoplasmic reticulum | 3.1.1.13 | LIPA or CEL | - Closed in the default model.
MAR03630 | 5-tetradecenoyl-CoA + cholesterol → cholesterol-ester-5-tetra + CoA | endoplasmic reticulum | 2.3.1.26 | SOAT1 or SOAT2 | -
MAR03689 | cholesterol-ester-5-tetra + H2O → cholesterol + H+ + physeteric acid | endoplasmic reticulum | 3.1.1.13 | LIPA or CEL | - Closed in the default model.
MAR03631 | cholesterol + pentadecanoyl-CoA → cholesterol-ester-penta + CoA | endoplasmic reticulum | 2.3.1.26 | SOAT1 or SOAT2 | -
MAR03690 | cholesterol-ester-penta + H2O → cholesterol + H+ + pentadecylic acid | endoplasmic reticulum | 3.1.1.13 | LIPA or CEL | - Closed in the default model.
MAR03632 | cholesterol + palmitoyl-CoA → cholesterol-ester-palm + CoA | endoplasmic reticulum | 2.3.1.26 | SOAT1 or SOAT2 | 2760547, 7822296, 9242919
MAR03691 | cholesterol-ester-palm + H2O → cholesterol + H+ + palmitate | endoplasmic reticulum | 3.1.1.13 | LIPA or CEL | 11230747, 8112342 Closed in the default model.
MAR03633 | 7-hexadecenoyl-CoA + cholesterol → cholesterol-ester-7-hexa + CoA | endoplasmic reticulum | 2.3.1.26 | SOAT1 or SOAT2 | -
MAR03692 | cholesterol-ester-7-hexa + H2O → 7-palmitoleic acid + cholesterol + H+ | endoplasmic reticulum | 3.1.1.13 | LIPA or CEL | - Closed in the default model.
MAR03634 | cholesterol + palmitoleoyl-CoA → cholesterol-ester-palmn + CoA | endoplasmic reticulum | 2.3.1.26 | SOAT1 or SOAT2 | 2760547, 7822296, 9242919
MAR03693 | cholesterol-ester-palmn + H2O → cholesterol + H+ + palmitolate | endoplasmic reticulum | 3.1.1.13 | LIPA or CEL | 11230747, 8112342 Closed in the default model.
MAR03635 | cholesterol + heptadecanoyl-CoA → cholesterol-ester-hepta + CoA | endoplasmic reticulum | 2.3.1.26 | SOAT1 or SOAT2 | -
MAR03694 | cholesterol-ester-hepta + H2O → cholesterol + H+ + margaric acid | endoplasmic reticulum | 3.1.1.13 | LIPA or CEL | - Closed in the default model.
MAR03636 | (10Z)-heptadecenoyl-CoA + cholesterol → cholesterol-ester-10-hepta + CoA | endoplasmic reticulum | 2.3.1.26 | SOAT1 or SOAT2 | -
MAR03695 | cholesterol-ester-10-hepta + H2O → (10Z)-heptadecenoic acid + cholesterol + H+ | endoplasmic reticulum | 3.1.1.13 | LIPA or CEL | - Closed in the default model.
MAR03637 | 9-heptadecenoyl-CoA + cholesterol → cholesterol-ester-9-heptade + CoA | endoplasmic reticulum | 2.3.1.26 | SOAT1 or SOAT2 | -
MAR03696 | cholesterol-ester-9-heptade + H2O → 9-heptadecylenic acid + cholesterol + H+ | endoplasmic reticulum | 3.1.1.13 | LIPA or CEL | - Closed in the default model.
MAR03638 | cholesterol + stearoyl-CoA → cholesterol-ester-stea + CoA | endoplasmic reticulum | 2.3.1.26 | SOAT1 or SOAT2 | 2760547, 7822296, 9242919
MAR03697 | cholesterol-ester-stea + H2O → cholesterol + H+ + stearate | endoplasmic reticulum | 3.1.1.13 | LIPA or CEL | 11230747, 8112342 Closed in the default model.
MAR03639 | (13Z)-octadecenoyl-CoA + cholesterol → cholesterol-ester-13-octade + CoA | endoplasmic reticulum | 2.3.1.26 | SOAT1 or SOAT2 | -
MAR03698 | cholesterol-ester-13-octade + H2O → (13Z)-octadecenoic acid + cholesterol + H+ | endoplasmic reticulum | 3.1.1.13 | LIPA or CEL | - Closed in the default model.
MAR03640 | cholesterol + cis-vaccenoyl-CoA → cholesterol-ester-cis-vac + CoA | endoplasmic reticulum | 2.3.1.26 | SOAT1 or SOAT2 | -
MAR03699 | cholesterol-ester-cis-vac + H2O → cholesterol + cis-vaccenic acid + H+ | endoplasmic reticulum | 3.1.1.13 | LIPA or CEL | - Closed in the default model.
MAR03641 | cholesterol + oleoyl-CoA → cholesterol-ester-ol + CoA | endoplasmic reticulum | 2.3.1.26 | SOAT1 or SOAT2 | 2760547, 7822296, 9242919
MAR03700 | cholesterol-ester-ol + H2O → cholesterol + H+ + oleate | endoplasmic reticulum | 3.1.1.13 | LIPA or CEL | 11230747, 8112342 Closed in the default model.
MAR03642 | (9E)-octadecenoyl-CoA + cholesterol → cholesterol-ester-9-octa + CoA | endoplasmic reticulum | 2.3.1.26 | SOAT1 or SOAT2 | -
MAR03701 | cholesterol-ester-9-octa + H2O → cholesterol + elaidate + H+ | endoplasmic reticulum | 3.1.1.13 | LIPA or CEL | - Closed in the default model.
MAR03643 | (7Z)-octadecenoyl-CoA + cholesterol → cholesterol-ester-7-octade + CoA | endoplasmic reticulum | 2.3.1.26 | SOAT1 or SOAT2 | -
MAR03644 | (6Z,9Z)-octadecadienoyl-CoA + cholesterol → cholesterol-ester-6,9-octa + CoA | endoplasmic reticulum | 2.3.1.26 | SOAT1 or SOAT2 | -
MAR03703 | cholesterol-ester-6,9-octa + H2O → (6Z,9Z)-octadecadienoic acid + cholesterol + H+ | endoplasmic reticulum | 3.1.1.13 | LIPA or CEL | - Closed in the default model.
MAR03645 | cholesterol + nonadecanoyl-CoA → cholesterol-ester-nanode + CoA | endoplasmic reticulum | 2.3.1.26 | SOAT1 or SOAT2 | -
MAR03704 | cholesterol-ester-nanode + H2O → cholesterol + H+ + nonadecylic acid | endoplasmic reticulum | 3.1.1.13 | LIPA or CEL | - Closed in the default model.
MAR03646 | cholesterol + eicosanoyl-CoA → cholesterol-ester-eico + CoA | endoplasmic reticulum | 2.3.1.26 | SOAT1 or SOAT2 | -
MAR03705 | cholesterol-ester-eico + H2O → cholesterol + eicosanoate + H+ | endoplasmic reticulum | 3.1.1.13 | LIPA or CEL | - Closed in the default model.
MAR03647 | (13Z)-eicosenoyl-CoA + cholesterol → cholesterol-ester-13-eicose + CoA | endoplasmic reticulum | 2.3.1.26 | SOAT1 or SOAT2 | -
MAR03706 | cholesterol-ester-13-eicose + H2O → (13Z)-eicosenoic acid + cholesterol + H+ | endoplasmic reticulum | 3.1.1.13 | LIPA or CEL | - Closed in the default model.
MAR03648 | (11Z)-eicosenoyl-CoA + cholesterol → cholesterol-ester-11-eico + CoA | endoplasmic reticulum | 2.3.1.26 | SOAT1 or SOAT2 | -
MAR03707 | cholesterol-ester-11-eico + H2O → cholesterol + cis-gondoic acid + H+ | endoplasmic reticulum | 3.1.1.13 | LIPA or CEL | - Closed in the default model.
MAR03649 | 9-eicosenoyl-CoA + cholesterol → cholesterol-ester-9-eicose + CoA | endoplasmic reticulum | 2.3.1.26 | SOAT1 or SOAT2 | -
MAR03708 | cholesterol-ester-9-eicose + H2O → 9-eicosenoic acid + cholesterol + H+ | endoplasmic reticulum | 3.1.1.13 | LIPA or CEL | - Closed in the default model.
MAR03650 | (8Z,11Z)-eicosadienoyl-CoA + cholesterol → cholesterol-ester-8,11-eico + CoA | endoplasmic reticulum | 2.3.1.26 | SOAT1 or SOAT2 | -
MAR03709 | cholesterol-ester-8,11-eico + H2O → 8,11-eicosadienoic acid + cholesterol + H+ | endoplasmic reticulum | 3.1.1.13 | LIPA or CEL | - Closed in the default model.
MAR03651 | (5Z,8Z,11Z)-eicosatrienoyl-CoA + cholesterol → cholesterol-ester-5,8,11-eico + CoA | endoplasmic reticulum | 2.3.1.26 | SOAT1 or SOAT2 | -
MAR03710 | cholesterol-ester-5,8,11-eico + H2O → cholesterol + H+ + mead acid | endoplasmic reticulum | 3.1.1.13 | LIPA or CEL | - Closed in the default model.
MAR03652 | cholesterol + heneicosanoyl-CoA → cholesterol-ester-heneico + CoA | endoplasmic reticulum | 2.3.1.26 | SOAT1 or SOAT2 | -
MAR03711 | cholesterol-ester-heneico + H2O → cholesterol + H+ + henicosanoic acid | endoplasmic reticulum | 3.1.1.13 | LIPA or CEL | - Closed in the default model.
MAR03653 | cholesterol + docosanoyl-CoA → cholesterol-ester-docosa + CoA | endoplasmic reticulum | 2.3.1.26 | SOAT1 or SOAT2 | -
MAR03712 | cholesterol-ester-docosa + H2O → behenic acid + cholesterol + H+ | endoplasmic reticulum | 3.1.1.13 | LIPA or CEL | - Closed in the default model.
MAR03654 | (13Z)-docosenoyl-CoA + cholesterol → cholesterol-ester-13-docose + CoA | endoplasmic reticulum | 2.3.1.26 | SOAT1 or SOAT2 | -
MAR03713 | cholesterol-ester-13-docose + H2O → cholesterol + cis-erucic acid + H+ | endoplasmic reticulum | 3.1.1.13 | LIPA or CEL | - Closed in the default model.
MAR03655 | (11Z)-docosenoyl-CoA + cholesterol → cholesterol-ester-11-docose + CoA | endoplasmic reticulum | 2.3.1.26 | SOAT1 or SOAT2 | -
MAR03714 | cholesterol-ester-11-docose + H2O → cholesterol + cis-cetoleic acid + H+ | endoplasmic reticulum | 3.1.1.13 | LIPA or CEL | - Closed in the default model.
MAR03656 | cholesterol + tricosanoyl-CoA → cholesterol-ester-trico + CoA | endoplasmic reticulum | 2.3.1.26 | SOAT1 or SOAT2 | -
MAR03715 | cholesterol-ester-trico + H2O → cholesterol + H+ + tricosanoic acid | endoplasmic reticulum | 3.1.1.13 | LIPA or CEL | - Closed in the default model.
MAR03657 | cholesterol + tetracosanoyl-CoA → cholesterol-ester-tetraco + CoA | endoplasmic reticulum | 2.3.1.26 | SOAT1 or SOAT2 | -
MAR03716 | cholesterol-ester-tetraco + H2O → cholesterol + H+ + lignocerate | endoplasmic reticulum | 3.1.1.13 | LIPA or CEL | - Closed in the default model.
MAR03658 | (15Z)-tetracosenoyl-CoA + cholesterol → cholesterol-ester-15-tetra + CoA | endoplasmic reticulum | 2.3.1.26 | SOAT1 or SOAT2 | -
MAR03717 | cholesterol-ester-15-tetra + H2O → cholesterol + H+ + nervonic acid | endoplasmic reticulum | 3.1.1.13 | LIPA or CEL | - Closed in the default model.
MAR03659 | cholesterol + hexacosanoyl-CoA → cholesterol-ester-hexacosa + CoA | endoplasmic reticulum | 2.3.1.26 | SOAT1 or SOAT2 | -
MAR03718 | cholesterol-ester-hexacosa + H2O → cerotic acid + cholesterol + H+ | endoplasmic reticulum | 3.1.1.13 | LIPA or CEL | - Closed in the default model.
MAR03660 | cholesterol + hexacosenoyl-CoA → cholesterol-ester-hexecose + CoA | endoplasmic reticulum | 2.3.1.26 | SOAT1 or SOAT2 | -
MAR03719 | cholesterol-ester-hexecose + H2O → cholesterol + H+ + ximenic acid | endoplasmic reticulum | 3.1.1.13 | LIPA or CEL | - Closed in the default model.
MAR03661 | cholesterol + linolenoyl-CoA → cholesterol-ester-linolen + CoA | endoplasmic reticulum | 2.3.1.26 | SOAT1 or SOAT2 | 2760547, 7822296, 9242919
MAR03720 | cholesterol-ester-linolen + H2O → cholesterol + H+ + linolenate | endoplasmic reticulum | 3.1.1.13 | LIPA or CEL | 11230747, 8112342 Closed in the default model.
MAR03662 | (6Z,9Z,12Z,15Z)-octadecatetraenoyl-CoA + cholesterol → cholesterol-ester-6,9,12,15-octa + CoA | endoplasmic reticulum | 2.3.1.26 | SOAT1 or SOAT2 | -
MAR03721 | cholesterol-ester-6,9,12,15-octa + H2O → cholesterol + H+ + stearidonic acid | endoplasmic reticulum | 3.1.1.13 | LIPA or CEL | - Closed in the default model.
MAR03663 | (8Z,11Z,14Z,17Z)-eicosatetraenoyl-CoA + cholesterol → cholesterol-ester-8,11,14,17-eico + CoA | endoplasmic reticulum | 2.3.1.26 | SOAT1 or SOAT2 | -
MAR03722 | cholesterol-ester-8,11,14,17-eico + H2O → cholesterol + H+ + omega-3-arachidonic acid | endoplasmic reticulum | 3.1.1.13 | LIPA or CEL | - Closed in the default model.
MAR03664 | (5Z,8Z,11Z,14Z,17Z)-eicosapentaenoyl-CoA + cholesterol → cholesterol-ester-5,8,11,14,17-eico + CoA | endoplasmic reticulum | 2.3.1.26 | SOAT1 or SOAT2 | -
MAR03723 | cholesterol-ester-5,8,11,14,17-eico + H2O → cholesterol + EPA + H+ | endoplasmic reticulum | 3.1.1.13 | LIPA or CEL | - Closed in the default model.
MAR03665 | (7Z,10Z,13Z,16Z,19Z)-docosapentaenoyl-CoA + cholesterol → cholesterol-ester-7,10,13,16,19-docosa + CoA | endoplasmic reticulum | 2.3.1.26 | SOAT1 or SOAT2 | -
MAR03724 | cholesterol-ester-7,10,13,16,19-docosa + H2O → cholesterol + DPA + H+ | endoplasmic reticulum | 3.1.1.13 | LIPA or CEL | - Closed in the default model.
MAR03666 | (9Z,12Z,15Z,18Z,21Z)-tetracosapentaenoyl-CoA + cholesterol → cholesterol-ester-9,12,15,18,21-tetra + CoA | endoplasmic reticulum | 2.3.1.26 | SOAT1 or SOAT2 | -
MAR03725 | cholesterol-ester-9,12,15,18,21-tetra + H2O → (9Z,12Z,15Z,18Z,21Z)-TPA + cholesterol + H+ | endoplasmic reticulum | 3.1.1.13 | LIPA or CEL | - Closed in the default model.
MAR03667 | (6Z,9Z,12Z,15Z,18Z,21Z)-tetracosahexaenoyl-CoA + cholesterol → cholesterol-ester-6,9,12,15,18,21-tetra + CoA | endoplasmic reticulum | 2.3.1.26 | SOAT1 or SOAT2 | -
MAR03726 | cholesterol-ester-6,9,12,15,18,21-tetra + H2O → (6Z,9Z,12Z,15Z,18Z,21Z)-THA + cholesterol + H+ | endoplasmic reticulum | 3.1.1.13 | LIPA or CEL | - Closed in the default model.
MAR03668 | (4Z,7Z,10Z,13Z,16Z,19Z)-docosahexaenoyl-CoA + cholesterol → cholesterol-ester-4,7,10,13,16,19-doco + CoA | endoplasmic reticulum | 2.3.1.26 | SOAT1 or SOAT2 | -
MAR03727 | cholesterol-ester-4,7,10,13,16,19-doco + H2O → cholesterol + DHA + H+ | endoplasmic reticulum | 3.1.1.13 | LIPA or CEL | - Closed in the default model.
MAR03669 | (11Z,14Z,17Z)-eicosatrienoyl-CoA + cholesterol → cholesterol-ester-11,14,17-eico + CoA | endoplasmic reticulum | 2.3.1.26 | SOAT1 or SOAT2 | -
MAR03728 | cholesterol-ester-11,14,17-eico + H2O → (11Z,14Z,17Z)-eicosatrienoic acid + cholesterol + H+ | endoplasmic reticulum | 3.1.1.13 | LIPA or CEL | - Closed in the default model.
MAR03670 | 13,16,19-docosatrienoyl-CoA + cholesterol → cholesterol-ester-13,16,19-doco + CoA | endoplasmic reticulum | 2.3.1.26 | SOAT1 or SOAT2 | -
MAR03729 | cholesterol-ester-13,16,19-doco + H2O → 13,16,19-docosatrienoic acid + cholesterol + H+ | endoplasmic reticulum | 3.1.1.13 | LIPA or CEL | - Closed in the default model.
MAR03671 | 10,13,16,19-docosatetraenoyl-CoA + cholesterol → cholesterol-ester-10,13,16,19-docosa + CoA | endoplasmic reticulum | 2.3.1.26 | SOAT1 or SOAT2 | -
MAR03672 | 12,15,18,21-tetracosatetraenoyl-CoA + cholesterol → cholesterol-ester-12,15,18,21-tetracosa + CoA | endoplasmic reticulum | 2.3.1.26 | SOAT1 or SOAT2 | -
MAR03673 | cholesterol + linoleoyl-CoA → cholesterol-ester-lin + CoA | endoplasmic reticulum | 2.3.1.26 | SOAT1 or SOAT2 | 2760547, 7822296, 9242919
MAR03732 | cholesterol-ester-lin + H2O → cholesterol + H+ + linoleate | endoplasmic reticulum | 3.1.1.13 | LIPA or CEL | 11230747, 8112342 Closed in the default model.
MAR03674 | cholesterol + gamma-linolenoyl-CoA → cholesterol-ester-gamma-lin + CoA | endoplasmic reticulum | 2.3.1.26 | SOAT1 or SOAT2 | 2760547, 7822296, 9242919
MAR03733 | cholesterol-ester-gamma-lin + H2O → cholesterol + gamma-linolenate + H+ | endoplasmic reticulum | 3.1.1.13 | LIPA or CEL | 11230747, 8112342 Closed in the default model.
MAR03675 | cholesterol + dihomo-gamma-linolenoyl-CoA → cholesterol-ester-dihomo-gamma + CoA | endoplasmic reticulum | 2.3.1.26 | SOAT1 or SOAT2 | -
MAR03734 | cholesterol-ester-dihomo-gamma + H2O → cholesterol + dihomo-gamma-linolenate + H+ | endoplasmic reticulum | 3.1.1.13 | LIPA or CEL | - Closed in the default model.
MAR03676 | arachidonyl-CoA + cholesterol → cholesterol-ester-arach + CoA | endoplasmic reticulum | 2.3.1.26 | SOAT1 or SOAT2 | 2760547, 7822296, 9242919
MAR03735 | cholesterol-ester-arach + H2O → arachidonate + cholesterol + H+ | endoplasmic reticulum | 3.1.1.13 | LIPA or CEL | 11230747, 8112342 Closed in the default model.
MAR03677 | (7Z,10Z,13Z,16Z)-docosatetraenoyl-CoA + cholesterol → cholesterol-ester-7,10,13,16-docosa + CoA | endoplasmic reticulum | 2.3.1.26 | SOAT1 or SOAT2 | -
MAR03736 | cholesterol-ester-7,10,13,16-docosa + H2O → adrenic acid + cholesterol + H+ | endoplasmic reticulum | 3.1.1.13 | LIPA or CEL | - Closed in the default model.
MAR03678 | (9Z,12Z,15Z,18Z)-tetracosatetraenoyl-CoA + cholesterol → cholesterol-ester-9,12,15,18-tetraco + CoA | endoplasmic reticulum | 2.3.1.26 | SOAT1 or SOAT2 | -
MAR03737 | cholesterol-ester-9,12,15,18-tetraco + H2O → (9Z,12Z,15Z,18Z)-TTA + cholesterol + H+ | endoplasmic reticulum | 3.1.1.13 | LIPA or CEL | - Closed in the default model.
MAR03679 | (6Z,9Z,12Z,15Z,18Z)-tetracosapentaenoyl-CoA + cholesterol → cholesterol-ester-6,9,12,15,18-tetraco + CoA | endoplasmic reticulum | 2.3.1.26 | SOAT1 or SOAT2 | -
MAR03738 | cholesterol-ester-6,9,12,15,18-tetraco + H2O → (6Z,9Z,12Z,15Z,18Z)-TPA + cholesterol + H+ | endoplasmic reticulum | 3.1.1.13 | LIPA or CEL | - Closed in the default model.
MAR03680 | (4Z,7Z,10Z,13Z,16Z)-docosapentaenoyl-CoA + cholesterol → cholesterol-ester-4,7,10,13,16-docosa + CoA | endoplasmic reticulum | 2.3.1.26 | SOAT1 or SOAT2 | -
MAR03739 | cholesterol-ester-4,7,10,13,16-docosa + H2O → (4Z,7Z,10Z,13Z,16Z)-DPA + cholesterol + H+ | endoplasmic reticulum | 3.1.1.13 | LIPA or CEL | - Closed in the default model.
MAR03681 | (11Z,14Z)-eicosadienoyl-CoA + cholesterol → cholesterol-ester-11,14-eicosa + CoA | endoplasmic reticulum | 2.3.1.26 | SOAT1 or SOAT2 | -
MAR03740 | cholesterol-ester-11,14-eicosa + H2O → (11Z,14Z)-eicosadienoic acid + cholesterol + H+ | endoplasmic reticulum | 3.1.1.13 | LIPA or CEL | - Closed in the default model.
MAR03682 | (13Z,16Z)-docosadienoyl-CoA + cholesterol → cholesterol-ester-13,16-docosa + CoA | endoplasmic reticulum | 2.3.1.26 | SOAT1 or SOAT2 | -
MAR03741 | cholesterol-ester-13,16-docosa + H2O → (13Z,16Z)-docosadienoic acid + cholesterol + H+ | endoplasmic reticulum | 3.1.1.13 | LIPA or CEL | - Closed in the default model.
MAR03683 | 10,13,16-docosatrienoyl-CoA + cholesterol → cholesterol-ester-10,13,16-docosa + CoA | endoplasmic reticulum | 2.3.1.26 | SOAT1 or SOAT2 | -